One subsystem of KBase model GCF_000165465.1, a genome-scale metabolic model of Halanaerobium praevalens DSM 2228: 8 reactions and 8 genes.
The model file names no subsystems; reactions are grouped by the subsystem or pathway that their identifiers have in BiGG, VMH, KEGG or MetaCyc, so a group may be only a fragment of its pathway.

reaction | equation | compartment | EC | gene rule | PMID
(2S,3S)-3-hydroxy-2-methylbutanoyl-CoA:NAD+ oxidoreductase | NAD + 2-methyl-3-hydroxy-butyryl-CoA ⇌ NADH + H+ + 2-Methylacetoacetyl-CoA | cytosol | 1.1.1.178, 1.1.1.35 | HPRAE_RS00585 and HPRAE_RS07925 | -
acetyl-CoA:propanoyl-CoA 2-C-acetyltransferase | Acetyl-CoA + Propionyl-CoA ⇌ CoA + 2-Methylacetoacetyl-CoA | cytosol | 2.3.1.16, 2.3.1.9 | HPRAE_RS07935 and HPRAE_RS00610 | -
L-Valine:NAD+ oxidoreductase(deaminating) | H2O + NAD + L-Valine ⇌ NADH + NH3 + H+ + 3-Methyl-2-oxobutanoate | cytosol | 1.4.1.-, 1.4.1.23, 1.4.1.9 | HPRAE_RS06920 | -
(S)-3-Hydroxyisobutyryl-CoA hydro-lyase | H2O + Methacrylyl-CoA ⇌ (S)-3-Hydroxyisobutyryl-CoA | cytosol | 4.2.1.17 | HPRAE_RS07920 and HPRAE_RS00590 and HPRAE_RS10165 | -
L-leucine:NAD+ oxidoreductase(deaminating) | H2O + NAD + L-Leucine ⇌ NADH + NH3 + H+ + 4MOP | cytosol | 1.4.1.9 | HPRAE_RS06920 | -
(2S,3S)-3-Hydroxy-2-methylbutanoyl-CoA hydro-liase | 2-methyl-3-hydroxy-butyryl-CoA ⇌ H2O + Tiglyl-CoA | cytosol | 4.2.1.17 | HPRAE_RS07920 and HPRAE_RS00590 and HPRAE_RS10165 | -
(S)-3-Hydroxy-3-methylglutaryl-CoA hydro-lyase (trans-3-methylglutaconyl-CoA-forming) | HMG-CoA → H2O + 3-Methylglutaconyl-CoA | cytosol | 4.2.1.18 | - | -
3-Methylcrotonoyl-CoA:carbon-dioxide ligase (ADP-forming) | ADP + Phosphate + H+ + 3-Methylglutaconyl-CoA → ATP + H2CO3 + Dimethylacryloyl-CoA | cytosol | 6.4.1.4 | - | -

Subsystem: Valine, leucine and isoleucine degradation